Exchange and demand reactions in an organism or community that the file does not name
Subsystem of Lactococcus_2 (cgj-tang/MAMBO_MCMC_run), a genome-scale metabolic model of an organism or community that the file does not name. It holds 107 reactions.

Boundary reactions, extracellular_0, both ways: met-L-ala-L; Ala-Leu; Thyminose; Mg; Gly-Cys; L-methionine R-oxide; H+; K+; Zn2+; CELB; Phosphate; Gly-Tyr; Spermidine; Dulcose; Mn2+; D-Serine; L-Lysine; Cys-Gly; ala-L-glu-L; L-Methionine; Butyro-betaine; XAN; D-Glucose; gly-asp-L; D-Fructose; L-Malate; Na+; Glycerol-3-phosphate; Salicin; Glycine; Ala-His; L-Cysteine; Nicotinamide ribonucleotide; Gly-Leu; D-Ribose; ala-L-asp-L; Maltohexaose; L-Proline; D-Mannitol; Glycerol; Xylose; Sorbitol; GLCN; Ala-Gln; L-Valine; NH3; L-Arabinose; BET; HYXN; L-Serine; Fe2+; Cl-; BIOT; gly-glu-L; GLUM; crotonobetaine; Gly-Gln; L-Isoleucine; gly-asn-L; Cd2+; Amylotriose; L-Lactate; L-Methionine S-oxide; ARSENOBETAINE; Hg2+; Sulfate; L-alanylglycine; N-Acetyl-D-glucosamine; Gly-Met; Uracil; Ornithine; L-Arginine; Cu2+; Pb; Co2+; TRHL; D-Mannose; Sucrose; D-Alanine; Maltose; Gly-Phe; Urea; Putrescine; ala-L-Thr-L; GABA; L-Glutamate; D-Methionine; gly-pro-L; Ursin; Riboflavin; Nitrite; D-Lactate; L-Leucine; fe3; H2O; CO2; O2; Menaquinone 7; Thiamin; ocdca; Heme; PAN; Folate; Ca2+.
Boundary reactions, cytosol_0, both ways: 4-5-dihydroxy-2-3-pentanedione; glycogen(n-1); Biomass.